One subsystem of filtered-Reactions.tbl (DriesClose/Validation-PaRMMoSaHN), a genome-scale metabolic model of an organism or community that the file does not name: 10 reactions and 7 genes.

1. D-Glucosamine 1-phosphate 1,6-phosphomutase, EC 5.4.2.10
   D-Glucosamine1-phosphate ⇌ D-Glucosamine phosphate  (cytosol)
   Genes: KDHFCO_02345

2. N-Acetyl-D-galactosamine 6-phosphate amidohydrolase, EC 3.5.1.25, 3.5.1.80
   H2O + N-Acetyl-D-galactosamine 6-phosphate ⇌ Acetate + D-Galactosamine 6-phosphate  (cytosol)
   Genes: KDHFCO_05855

3. Acetyl-CoA:D-glucosamine-1-phosphate N-acetyltransferase, EC 2.3.1.157
   Acetyl-CoA + D-Glucosamine1-phosphate → H+ + CoA + N-Acetyl-D-glucosamine1-phosphate  (cytosol)
   Genes: KDHFCO_10725

4. UTP:N-acetyl-alpha-D-glucosamine-1-phosphate uridylyltransferase, EC 2.7.7.23
   UTP + N-Acetyl-D-glucosamine1-phosphate ⇌ PPi + UDP-N-acetylglucosamine  (cytosol)
   Genes: KDHFCO_10725

5. Phosphoenolpyruvate:UDP-N-acetyl-D-glucosamine 1-carboxyvinyl-transferase, EC 2.5.1.7
   Phosphoenolpyruvate + UDP-N-acetylglucosamine → Phosphate + UDP-N-acetylglucosamine enolpyruvate  (cytosol)
   Genes: KDHFCO_01735 or KDHFCO_02685

6. UDP-N-acetylmuramate:NADP+ oxidoreductase, EC 1.3.1.98, 1.1.1.158
   H+ + NADH + UDP-N-acetylglucosamine enolpyruvate → NAD + UDP-MurNAc  (cytosol)
   Genes: KDHFCO_06970

7. UDP-N-acetylmuramate:NADP+ oxidoreductase, EC 1.3.1.98, 1.1.1.158
   H+ + NADPH + UDP-N-acetylglucosamine enolpyruvate → NADP + UDP-MurNAc  (cytosol)
   Genes: KDHFCO_06970

8. N-acetylmuramate 6-phosphate hydro-lyase (N-acetyl-D-glucosamine 6-phosphate forming), EC 4.2.1.126
   H2O + MurNAc 6-phosphate → H+ + N-Acetyl-D-glucosamine 6-phosphate + D-Lactate  (cytosol)
   Genes: KDHFCO_07450

9. N-Acetyl-D-glucosamine-6-phosphate amidohydrolase, EC 3.5.1.25, 3.5.1.80
   H2O + N-Acetyl-D-glucosamine 6-phosphate → Acetate + D-Glucosamine phosphate  (cytosol)
   Genes: KDHFCO_05855

10. N-acetylmuramate 6-phosphate hydro-lyase (N-acetyl-D-glucosamine 6-phosphate forming), EC 4.2.1.126
   H2O + 2-acetamido-3-O-[(1R)-1-carboxylatoethyl]-2-deoxy-6-O-phosphonato-beta-D-glucopyranose → N-Acetyl-D-glucosamine 6-phosphate + D-Lactate  (cytosol)
   Genes: KDHFCO_07450

Genes: KDHFCO_10725, KDHFCO_01735, KDHFCO_02685, KDHFCO_05855, KDHFCO_02345, KDHFCO_06970, KDHFCO_07450

Subsystem: peptidoglycan recycling I